Cardiolipin Biosynthesis CL(i-16:0/i-16:0/20:0/24:0) (PW466944)

Organism: Homo sapiens
Category: Metabolic

Summary:
Cardiolipin (CL) is an important component of the inner mitochondrial membrane where it constitutes about 20% of the total lipid composition. It is essential for the optimal function of numerous enzymes that are involved in mitochondrial energy metabolism (Wikipedia). Cardiolipin biosynthesis occurs mainly in the mitochondria, but there also exists an alternative synthesis route for CDP-diacylglycerol that takes place in the endoplasmic reticulum. This second route may supplement this pathway. All membrane-localized enzymes are coloured dark green in the image. First, dihydroxyacetone phosphate (or glycerone phosphate) from glycolysis is used by the cytosolic enzyme glycerol-3-phosphate dehydrogenase [NAD(+)] to synthesize sn-glycerol 3-phosphate. Second, the mitochondrial outer membrane enzyme glycerol-3-phosphate acyltransferase esterifies an acyl-group to the sn-1 position of sn-glycerol 3-phosphate to form 1-acyl-sn-glycerol 3-phosphate (lysophosphatidic acid or LPA). Third, the enzyme 1-acyl-sn-glycerol-3-phosphate acyltransferase converts LPA into phosphatidic acid (PA or 1,2-diacyl-sn-glycerol 3-phosphate) by esterifying an acyl-group to the sn-2 position of the glycerol backbone. PA is then transferred to the inner mitochondrial membrane to continue cardiolipin synthesis. Fourth, magnesium-dependent phosphatidate cytidylyltransferase catalyzes the conversion of PA into CDP-diacylglycerol. Fifth, CDP-diacylglycerol--glycerol-3-phosphate 3-phosphatidyltransferase synthesizes phosphatidylglycerophosphate (PGP). Sixth, phosphatidylglycerophosphatase and protein-tyrosine phosphatase dephosphorylates PGP to form phosphatidylglycerol (PG). Last, cardiolipin synthase catalyzes the synthesis of cardiolipin by transferring a phosphatidyl group from a second CDP-diacylglycerol to PG. It requires a divalent metal cation cofactor.

Proteins:
Glycerol-3-phosphate dehydrogenase [NAD(+)], cytoplasmic (GPD1, P21695); 1-Acyl-sn-glycerol-3-phosphate acyltransferase epsilon (AGPAT5, Q9NUQ2); Phosphatidate cytidylyltransferase 2 (CDS2, O95674); CDP-diacylglycerol--glycerol-3-phosphate 3-phosphatidyltransferase, mitochondrial (PGS1, Q32NB8); Phosphatidylglycerophosphatase and protein-tyrosine phosphatase 1 (PTPMT1, Q8WUK0); Cardiolipin synthase (CRLS1, Q9UJA2); Glycerol-3-phosphate acyltransferase

Genes in the diagram:
GPAM

Metabolites:
CDP-DG(20:0/24:0); CDP-DG(i-16:0/i-16:0); Coenzyme A; Cytidine monophosphate; Cytidine triphosphate; Dihydroxyacetone phosphate; Glycerol 3-phosphate; Hydrogen Ion; Isohexadecanoyl-CoA; NAD; NADH; PG(16:0/16:0); Phosphate; Pyrophosphate; Water

Reactions among these elements:
1. Dihydroxyacetone phosphate + NADH => Glycerol 3-phosphate + NAD; catalysed by Glycerol-3-phosphate dehydrogenase [NAD(+)], cytoplasmic (GPD1)

References:
PMID 16678169, PMID 21173190, PMID 22409430, PMID 16460752